One subsystem of KBase model GCF_000196675.1, a genome-scale metabolic model of Pseudonocardia benzenivorans CB1190: 8 reactions and 5 genes.
The model file names no subsystems; reactions are grouped by the subsystem or pathway that their identifiers have in BiGG, VMH, KEGG or MetaCyc, so a group may be only a fragment of its pathway.

reaction | equation | compartment | EC | gene rule | PMID
rxn03012 | L-2-Amino-6-oxopimelate -> H2O + H+ + tetrahydrodipicolinate | cytosol | 3.5.99.- | - | -
Succinyl-CoA:2,3,4,5-tetrahydropyridine-2,6-dicarboxylate N-succinyltransferase | CoA + N-Succinyl-L-2-amino-6-oxopimelate -> H2O + Succinyl-CoA + tetrahydrodipicolinate | cytosol | 2.3.1.117 | PSED_RS05100 | -
N-Succinyl-LL-2,6-diaminoheptanedioate amidohydrolase | H2O + N-Succinyl-L-2,6-diaminopimelate <-> Succinate + LL-2,6-Diaminopimelate | cytosol | 3.5.1.18 | PSED_RS05105 | -
LL-2,6-Diaminoheptanedioate 2-epimerase | LL-2,6-Diaminopimelate <-> meso-2,6-Diaminopimelate | cytosol | 5.1.1.7 | PSED_RS10650 | -
UDP-N-acetylmuramoyl-L-alanyl-D-glutamate:(L)-meso-2,6-diaminoheptanedioate gamma-ligase (ADP-forming) | ATP + meso-2,6-Diaminopimelate + UDP-N-acetylmuramoyl-L-alanyl-D-glutamate -> ADP + Phosphate + H+ + UDP-N-acetylmuramoyl-L-alanyl-D-gamma-glutamyl-meso-2-6-diaminopimelate | cytosol | 6.3.2.13 | PSED_RS14015 | -
UDP-N-acetylmuramoyl-L-alanyl-D-glutamyl-meso-2,6-diaminoheptanedioate:D-alanyl-D-alanine ligase(ADP-forming) | ATP + Ala-Ala + UDP-N-acetylmuramoyl-L-alanyl-D-gamma-glutamyl-meso-2-6-diaminopimelate -> ADP + Phosphate + H+ + UDP-N-acetylmuramoyl-L-alanyl-D-glutamyl-6-carboxy-L-lysyl-D-alanyl- D-alanine | cytosol | 6.3.2.10, 6.3.2.15 | - | -
meso-2,6-diaminoheptanedioate carboxy-lyase (L-lysine-forming) | H+ + meso-2,6-Diaminopimelate -> CO2 + L-Lysine | cytosol | 4.1.1.20 | PSED_RS08345 | -
2,3,4,5-Tetrahydrodipicolinate:NADP+ oxidoreductase | NADPH + H+ + Dihydrodipicolinate -> NADP + tetrahydrodipicolinate | cytosol | 1.3.1.26 | - | -

Genes: PSED_RS10650, PSED_RS14015, PSED_RS08345, PSED_RS05100, PSED_RS05105

Subsystem: Lysine biosynthesis